Methane metabolism - Staphylococcus aureus subsp. aureus TCH60
KEGG pathway suq00680
Organism: Staphylococcus aureus subsp. aureus TCH60 (Prokaryotes > Bacteria > Bacilli > Staphylococcus)
The steps and any description are KEGG's general ones. This genome's genes are matched to them by orthology.
Class: Metabolism > Energy metabolism

Methane is metabolized principally by methanotrophs and methanogens in the global carbon cycle. Methanotrophs consume methane as the only source of carbon, while methanogens produce methane as a metabolic byproduct. Methylotrophs, which are microorganisms that can obtain energy for growth by oxidizing one-carbon compounds, such as methanol and methane, are situated between methanotrophs and methanogens. Methanogens can obtain energy for growth by converting a limited number of substrates to methane under anaerobic conditions. Three types of methanogenic pathways are known: CO2 to methane, methanol to methane, and acetate to methane. Methanogens use 2-mercaptoethanesulfonate (CoM; coenzyme M) as the terminal methyl carrier in methanogenesis and have four enzymes for CoM biosynthesis. Coenzyme B-Coenzyme M heterodisulfide reductase (Hdr), requiring for the final reaction steps of methanogenic pathway, is divided into two types: cytoplasmic HdrABC in most methanogens and membrane-bound HdrED in Methanosarcina species. In methanotrophs and methyltrophs methane is oxidized to form formaldehyde, which is at the diverging point for further oxidation to CO2 for energy source and assimilation for biosynthesis. There are three pathways that convert formaldehyde to C2 or C3 compounds: serine pathway, ribulose monophosphate pathway, and xylulose monophosphate pathway. The first two pathways are found in prokaryotes and the third is found in yeast. As a special case of methylotrophs, various amines can be used as carbon sources in trimethylamine metabolism.

## Formaldehyde assimilation, ribulose monophosphate pathway (module M00345, complete in this genome)
Step 1: D-Ribulose 5-phosphate + Formaldehyde <=> D-arabino-Hex-3-ulose 6-phosphate (R05338, EC 4.1.2.43). Catalysed by 3-hexulose-6-phosphate synthase: hxlA (HMPREF0772_12618).
Step 2: D-arabino-Hex-3-ulose 6-phosphate <=> D-Fructose 6-phosphate (R05339, EC 5.3.1.27). Catalysed by 6-phospho-3-hexuloisomerase: hxlB (HMPREF0772_12617).
Step 3: D-Fructose 6-phosphate => D-Fructose 1,6-bisphosphate. ATP + D-Fructose 6-phosphate <=> ADP + D-Fructose 1,6-bisphosphate (R00756, EC 2.7.1.11). Catalysed by 6-phosphofructokinase 1: pfkA (HMPREF0772_11453).
Step 4: D-Fructose 1,6-bisphosphate <=> D-Glyceraldehyde 3-phosphate. D-Fructose 1,6-bisphosphate <=> Glycerone phosphate + D-Glyceraldehyde 3-phosphate (R01068, EC 4.1.2.13). Catalysed by fructose-bisphosphate aldolase, class I: HMPREF0772_10586; fructose-bisphosphate aldolase, class II: fba (HMPREF0772_11065).

## Further reactions
  Glycine => L-Serine. 5,10-Methylenetetrahydrofolate + Glycine + H2O <=> Tetrahydrofolate + L-Serine (R00945, EC 2.1.2.1). Catalysed by glycine hydroxymethyltransferase: glyA (HMPREF0772_11078).
  2-Phospho-D-glycerate <=> Phosphoenolpyruvate. 2-Phospho-D-glycerate <=> Phosphoenolpyruvate + H2O (R00658, EC 4.2.1.11). Catalysed by enolase 1/2/3: eno (HMPREF0772_12402).
  Acetate <=> Acetyl phosphate. ATP + Acetate <=> ADP + Acetyl phosphate (R00315, EC 2.7.2.1). Catalysed by acetate kinase: ackA (HMPREF0772_11441).
  Acetyl phosphate <=> Acetyl-CoA. Acetyl-CoA + Orthophosphate <=> CoA + Acetyl phosphate (R00230, EC 2.3.1.8). Catalysed by phosphate acetyltransferase: pta (HMPREF0772_12600).
  Acetate <=> Acetyl-CoA. ATP + Acetate + CoA <=> AMP + Diphosphate + Acetyl-CoA (R00235, EC 6.2.1.1). Catalysed by acetyl-CoA synthetase: HMPREF0772_10583, HMPREF0772_11420.
  D-Fructose 1,6-bisphosphate => D-Fructose 6-phosphate. D-Fructose 1,6-bisphosphate + H2O <=> D-Fructose 6-phosphate + Orthophosphate (R00762, EC 3.1.3.11). Catalysed by fructose-1,6-bisphosphatase III: HMPREF0772_10677.
  3-Phospho-D-glycerate => 3-Phosphonooxypyruvate. 3-Phospho-D-glycerate + NAD+ <=> 3-Phosphonooxypyruvate + NADH + H+ (R01513, EC 1.1.1.95). Catalysed by D-3-phosphoglycerate dehydrogenase / 2-oxoglutarate reductase: serA (HMPREF0772_11429).
  L-Serine => 5,10-Methylenetetrahydromethanopterin. L-Serine + 5,6,7,8-Tetrahydromethanopterin <=> 5,10-Methylenetetrahydromethanopterin + Glycine + H2O (R09099, EC 2.1.2.1). Catalysed by glycine hydroxymethyltransferase: glyA.
  2-Phospho-D-glycerate <=> 3-Phospho-D-glycerate (R01518, EC 5.4.2.11, 5.4.2.12). Catalysed by 2,3-bisphosphoglycerate-dependent phosphoglycerate mutase: HMPREF0772_10771, HMPREF0772_10119; 2,3-bisphosphoglycerate-independent phosphoglycerate mutase: gpmI (HMPREF0772_12403).
  Formate => CO2. Formate + NAD+ <=> H+ + CO2 + NADH (R00519, EC 1.17.1.9). Catalysed by formate dehydrogenase: pdxB (HMPREF0772_10322); formate dehydrogenase major subunit: HMPREF0772_10886.

## Modules complete in this genome
  Formaldehyde assimilation, ribulose monophosphate pathway (M00345)
